Pathway: Base excision repair - Microbulbifer sp. CNSA002
KEGG pathway mcns03410
Organism: Microbulbifer sp. CNSA002 (Prokaryotes > Bacteria > other Gammaproteobacteria > Microbulbifer)
Genes are placed on KEGG's reference pathway by orthology. The organism may not use every step.
Only part of this genome's gene assignments is listed here.
Class: Genetic Information Processing > Replication and repair

Base excision repair (BER) is the predominant DNA damage repair pathway for the processing of small base lesions, derived from oxidation and alkylation damages. BER is normally defined as DNA repair initiated by lesion-specific DNA glycosylases and completed by either of the two sub-pathways: short-patch BER where only one nucleotide is replaced and long-patch BER where 2-13 nucleotides are replaced. Each sub-pathway of BER relies on the formation of protein complexes that assemble at the site of the DNA lesion and facilitate repair in a coordinated fashion. This process of complex formation appears to provide an increase in specificity and efficiency to the BER pathway, thereby facilitating the maintenance of genome integrity by preventing the accumulation of highly toxic repair intermediates.

## Genes
- xthA (ACG1BZ_11290): (GenBank) exodeoxyribonuclease III [K01142; EC 3.1.11.2]
- ACG1BZ_22905: exodeoxyribonuclease III [K01142; EC 3.1.11.2]
- ACG1BZ_15655: DNA-3-methyladenine glycosylase I [K01246; EC 3.2.2.20]
- ACG1BZ_22170: DNA-3-methyladenine glycosylase I [K01246; EC 3.2.2.20]
- ligA (ACG1BZ_08005): (GenBank) NAD-dependent DNA ligase LigA [K01972; EC 6.5.1.2]
- polA (ACG1BZ_00310): (GenBank) DNA polymerase I [K02335; EC 2.7.7.7]
- mutY (ACG1BZ_22425): (GenBank) A/G-specific adenine glycosylase [K03575; EC 3.2.2.31]
- ung (ACG1BZ_16405): (GenBank) uracil-DNA glycosylase [K03648; EC 3.2.2.27]
- recJ (ACG1BZ_16610): single-stranded-DNA-specific exonuclease [K07462; EC 3.1.-.-]
- mutM (ACG1BZ_22855): (GenBank) bifunctional DNA-formamidopyrimidine glycosylase/DNA-(apurinic or apyrimidinic site) lyase [K10563; EC 3.2.2.23, 4.2.99.18]
- nth (ACG1BZ_16775): (GenBank) endonuclease III [K10773; EC 3.2.2.-, 4.2.99.18]
- ACG1BZ_06295: AlkA N-terminal domain-containing protein [K13529; EC 3.2.2.21]
